BF_LR_Cellulose (itsamit/BovineGut): Streptomycin biosynthesis
Organism: an organism or community that the file does not name
14 reactions and 20 genes.
The model file names no subsystems; reactions are grouped by the subsystem or pathway that their identifiers have in BiGG, VMH, KEGG or MetaCyc, so a group may be only a fragment of its pathway.

1. dTTP:alpha-D-glucose-1-phosphate thymidylyltransferase, EC 2.7.7.24
   Glucose-1-phosphate + TTP ⇌ PPi + dTDPglucose  (c0bf)
   Genes: fig|6666666.1032887.peg.2782

2. dTDPglucose 4,6-hydro-lyase, EC 4.2.1.46
   dTDPglucose → H2O + dTDP-4-oxo-6-deoxy-D-glucose  (c0bf)
   Genes: fig|6666666.1032887.peg.3559 or fig|6666666.1032887.peg.2040 or fig|6666666.1032887.peg.2783

3. dTDP-4-dehydro-6-deoxy-D-glucose 3,5-epimerase, EC 5.1.3.13
   dTDP-4-oxo-6-deoxy-D-glucose ⇌ dTDP-4-oxo-L-rhamnose  (c0bf)
   Genes: fig|6666666.1032887.peg.2780 or fig|6666666.1032887.peg.4033 or fig|6666666.1032887.peg.1851

4. dTDP-6-deoxy-L-mannose:NADP+ 4-oxidoreductase, EC 1.1.1.133
   dTDP-rhamnose + NADP ⇌ NADPH + H+ + dTDP-4-oxo-L-rhamnose  (c0bf)
   Genes: fig|6666666.1032887.peg.2076 or fig|6666666.1032887.peg.2076

5. 1D myo Inositol 3 phosphate phosphohydrolase, EC 3.1.3.25
   Inositol 3-phosphate + H2O → Phosphate + L-Inositol  (c0bf)
   Genes: fig|6666666.1032887.peg.3604

6. myo-Inositol:NAD+ 2-oxidoreductase, EC 1.1.1.18
   NAD + L-Inositol ⇌ 2-Inosose + NADH + H+  (c0bf)
   Genes: fig|6666666.1032887.peg.1836

7. ATP:D-glucose 6-phosphotransferase, EC 2.7.1.1, 2.7.1.2
   ATP + D-Glucose ⇌ ADP + H+ + D-glucose-6-phosphate  (c0bf)
   Genes: fig|6666666.1032887.peg.3243

8. dTTP:alpha-D-glucose-1-phosphate thymidylyltransferase, EC 2.7.7.24
   Glucose-1-phosphate + TTP ⇌ PPi + dTDPglucose  (c0lr)
   Genes: fig|6666666.1104740.peg.1668

9. dTDPglucose 4,6-hydro-lyase, EC 4.2.1.46
   dTDPglucose → H2O + dTDP-4-oxo-6-deoxy-D-glucose  (c0lr)
   Genes: fig|6666666.1104740.peg.1384 or fig|6666666.1104740.peg.1667

10. dTDP-4-dehydro-6-deoxy-D-glucose 3,5-epimerase, EC 5.1.3.13
   dTDP-4-oxo-6-deoxy-D-glucose ⇌ dTDP-4-oxo-L-rhamnose  (c0lr)
   Genes: fig|6666666.1104740.peg.1665

11. dTDP-6-deoxy-L-mannose:NADP+ 4-oxidoreductase, EC 1.1.1.133
   dTDP-rhamnose + NADP ⇌ NADPH + H+ + dTDP-4-oxo-L-rhamnose  (c0lr)
   Genes: fig|6666666.1104740.peg.1666 or fig|6666666.1104740.peg.1666

12. 1D myo Inositol 3 phosphate phosphohydrolase, EC 3.1.3.25
   Inositol 3-phosphate + H2O → Phosphate + L-Inositol  (c0lr)
   Genes: fig|6666666.1104740.peg.1827

13. ATP:streptomycin 6-phosphotransferase, EC 2.7.1.72
   Streptomycin + ATP ⇌ Streptomycin 6-phosphate + ADP  (c0lr)
   Genes: fig|6666666.1104740.peg.1724 or fig|6666666.1104740.peg.1838

14. ATP:D-glucose 6-phosphotransferase, EC 2.7.1.1, 2.7.1.2
   ATP + D-Glucose ⇌ ADP + H+ + D-glucose-6-phosphate  (c0lr)
   Genes: fig|6666666.1104740.peg.2203